One subsystem of blankName (saracardoso/Metabolic_Models), a genome-scale metabolic model of Homo sapiens: 4034 reactions and 586 genes (part 5 of 21).

636. MAR08671
   chloride [extracellular] + 2 iodide [cytosol] -> chloride [cytosol] + 2 iodide [extracellular]
   Genes: SLC26A4 Closed in the default model.

637. MAR06989
   iodide [extracellular] + Na+ [extracellular] -> iodide [cytosol] + Na+ [cytosol]
   Genes: SLC5A5 Closed in the default model.

638. MAR07739
   iodide [cytosol] -> iodide [extracellular]
   Genes: SLC5A8 Closed in the default model.

639. MAR08924
   iodide [extracellular] + 2 Na+ [extracellular] -> iodide [cytosol] + 2 Na+ [cytosol]
   Genes: SLC5A5

640. MAR06990
   iodide [cytosol] <-> iodide [endoplasmic reticulum]

641. MAR09591
   alanine [extracellular] + chloride [extracellular] + 2 Na+ [extracellular] -> alanine [cytosol] + chloride [cytosol] + 2 Na+ [cytosol]
   Genes: SLC6A9 or SLC6A14 Closed in the default model.

642. MAR05458
   alanine [cytosol] + glycine [extracellular] <-> alanine [extracellular] + glycine [cytosol]
   Genes: SLC7A5 or SLC7A10 or SLC3A2
   Evidence: PMID 14770309, 14770310

643. MAR05077
   alanine [extracellular] -> alanine [cytosol]
   Genes: (SLC7A8 and SLC3A2) or SLC7A2 or SLC7A5 or SLC36A1 or SLC7A10 or SLC7A1 or SLC43A1 or SLC7A7 or SLC7A3 or SLC43A2
   Evidence: PMID 12930836, 16288981, 911815, 10049700, 10574970, 11389679, 11557028, 11564694, 12824232, 14574404 Closed in the default model.

644. MAR05473
   alanine [cytosol] + glutamine [extracellular] <-> alanine [extracellular] + glutamine [cytosol]
   Genes: SLC7A5 or SLC7A10 or SLC3A2
   Evidence: PMID 14770309, 14770310

645. MAR05305
   alanine [extracellular] + Na+ [extracellular] -> alanine [cytosol] + Na+ [cytosol]
   Genes: SLC7A2 or SLC6A15 or SLC1A5 or SLC38A1 or SLC1A4 or SLC38A2 or SLC38A4 or SLC7A1 or SLC7A3 or SLC6A19 or SLC6A14
   Evidence: PMID 12845534, 10823827, 11452978, 15632147 Closed in the default model.

646. MAR05474
   alanine [cytosol] + serine [extracellular] <-> alanine [extracellular] + serine [cytosol]
   Genes: SLC7A5
   Evidence: PMID 14770309, 14770310

647. MAR05307
   alanine [extracellular] + H+ [cytosol] + 2 Na+ [extracellular] -> alanine [cytosol] + H+ [extracellular] + 2 Na+ [cytosol]
   Genes: SLC38A5 or SLC38A3 Closed in the default model.

648. MAR05475
   alanine [cytosol] + methionine [extracellular] <-> alanine [extracellular] + methionine [cytosol]
   Genes: SLC7A5
   Evidence: PMID 14770309, 14770310

649. MAR05476
   alanine [cytosol] + tryptophan [extracellular] <-> alanine [extracellular] + tryptophan [cytosol]
   Genes: SLC7A5
   Evidence: PMID 14770309, 14770310

650. MAR05477
   alanine [cytosol] + phenylalanine [extracellular] <-> alanine [extracellular] + phenylalanine [cytosol]
   Genes: SLC7A5
   Evidence: PMID 14770309, 14770310

651. MAR05478
   alanine [cytosol] + tyrosine [extracellular] <-> alanine [extracellular] + tyrosine [cytosol]
   Genes: SLC7A5
   Evidence: PMID 14770309, 14770310

652. MAR05479
   alanine [cytosol] + cysteine [extracellular] <-> alanine [extracellular] + cysteine [cytosol]
   Genes: SLC7A5
   Evidence: PMID 14770309, 14770310

653. MAR05480
   alanine [cytosol] + leucine [extracellular] <-> alanine [extracellular] + leucine [cytosol]
   Genes: SLC7A5
   Evidence: PMID 14770309, 14770310

654. MAR05481
   alanine [cytosol] + proline [extracellular] <-> alanine [extracellular] + proline [cytosol]
   Genes: SLC7A5
   Evidence: PMID 14770309, 14770310

655. MAR05482
   alanine [cytosol] + asparagine [extracellular] <-> alanine [extracellular] + asparagine [cytosol]
   Genes: SLC7A5
   Evidence: PMID 14770309, 14770310

656. MAR05483
   alanine [cytosol] + valine [extracellular] <-> alanine [extracellular] + valine [cytosol]
   Genes: SLC7A5
   Evidence: PMID 14770309, 14770310

657. MAR05484
   alanine [cytosol] + threonine [extracellular] <-> alanine [extracellular] + threonine [cytosol]
   Genes: SLC7A5
   Evidence: PMID 14770309, 14770310

658. MAR05485
   alanine [cytosol] + homoserine [extracellular] <-> alanine [extracellular] + homoserine [cytosol]
   Genes: SLC7A5
   Evidence: PMID 14770309, 14770310

659. MAR05486
   alanine [cytosol] + isoleucine [extracellular] <-> alanine [extracellular] + isoleucine [cytosol]
   Genes: SLC7A5
   Evidence: PMID 14770309, 14770310

660. MAR05602
   alanine [extracellular] + glycine [cytosol] + Na+ [extracellular] -> alanine [cytosol] + glycine [extracellular] + Na+ [cytosol]
   Genes: SLC7A6 or SLC7A5
   Evidence: PMID 14770309, 14770310 Closed in the default model.

661. MAR05587
   alanine [cytosol] + glycine [extracellular] + Na+ [extracellular] -> alanine [extracellular] + glycine [cytosol] + Na+ [cytosol]
   Genes: SLC7A6 or SLC7A5
   Evidence: PMID 14770309, 14770310 Closed in the default model.

662. MAR05603
   alanine [extracellular] + glutamine [cytosol] + Na+ [extracellular] -> alanine [cytosol] + glutamine [extracellular] + Na+ [cytosol]
   Genes: SLC7A6 or SLC1A5
   Evidence: PMID 14770309, 14770310 Closed in the default model.

663. MAR05618
   alanine [cytosol] + glutamine [extracellular] + Na+ [extracellular] -> alanine [extracellular] + glutamine [cytosol] + Na+ [cytosol]
   Genes: SLC7A6 or SLC1A5
   Evidence: PMID 14770309, 14770310 Closed in the default model.

664. MAR05604
   alanine [extracellular] + Na+ [extracellular] + serine [cytosol] -> alanine [cytosol] + Na+ [cytosol] + serine [extracellular]
   Genes: SLC7A6 or SLC1A5 or SLC1A4
   Evidence: PMID 14770309, 14770310 Closed in the default model.

665. MAR05633
   alanine [cytosol] + Na+ [extracellular] + serine [extracellular] -> alanine [extracellular] + Na+ [cytosol] + serine [cytosol]
   Genes: SLC7A6 or SLC1A5 or SLC1A4
   Evidence: PMID 14770309, 14770310 Closed in the default model.

666. MAR05605
   alanine [extracellular] + methionine [cytosol] + Na+ [extracellular] -> alanine [cytosol] + methionine [extracellular] + Na+ [cytosol]
   Genes: SLC7A6 or SLC7A5
   Evidence: PMID 14770309, 14770310 Closed in the default model.

667. MAR05648
   alanine [cytosol] + methionine [extracellular] + Na+ [extracellular] -> alanine [extracellular] + methionine [cytosol] + Na+ [cytosol]
   Genes: SLC7A6 or SLC7A5
   Evidence: PMID 14770309, 14770310 Closed in the default model.

668. MAR05606
   alanine [extracellular] + Na+ [extracellular] + tryptophan [cytosol] -> alanine [cytosol] + Na+ [cytosol] + tryptophan [extracellular]
   Genes: SLC7A6 or SLC7A5
   Evidence: PMID 14770309, 14770310 Closed in the default model.

669. MAR05663
   alanine [cytosol] + Na+ [extracellular] + tryptophan [extracellular] -> alanine [extracellular] + Na+ [cytosol] + tryptophan [cytosol]
   Genes: SLC7A6 or SLC7A5
   Evidence: PMID 14770309, 14770310 Closed in the default model.

670. MAR05607
   alanine [extracellular] + Na+ [extracellular] + phenylalanine [cytosol] -> alanine [cytosol] + Na+ [cytosol] + phenylalanine [extracellular]
   Genes: SLC7A6 or SLC7A5
   Evidence: PMID 14770309, 14770310 Closed in the default model.

671. MAR05678
   alanine [cytosol] + Na+ [extracellular] + phenylalanine [extracellular] -> alanine [extracellular] + Na+ [cytosol] + phenylalanine [cytosol]
   Genes: SLC7A6
   Evidence: PMID 14770309, 14770310 Closed in the default model.

672. MAR05608
   alanine [extracellular] + Na+ [extracellular] + tyrosine [cytosol] -> alanine [cytosol] + Na+ [cytosol] + tyrosine [extracellular]
   Genes: SLC7A6 or SLC7A5
   Evidence: PMID 14770309, 14770310 Closed in the default model.

673. MAR05693
   alanine [cytosol] + Na+ [extracellular] + tyrosine [extracellular] -> alanine [extracellular] + Na+ [cytosol] + tyrosine [cytosol]
   Genes: SLC7A6
   Evidence: PMID 14770309, 14770310 Closed in the default model.

674. MAR05609
   alanine [extracellular] + cysteine [cytosol] + Na+ [extracellular] -> alanine [cytosol] + cysteine [extracellular] + Na+ [cytosol]
   Genes: SLC7A6 or SLC1A5 or SLC1A4
   Evidence: PMID 14770309, 14770310 Closed in the default model.

675. MAR05708
   alanine [cytosol] + cysteine [extracellular] + Na+ [extracellular] -> alanine [extracellular] + cysteine [cytosol] + Na+ [cytosol]
   Genes: SLC7A6 or SLC1A5 or SLC1A4
   Evidence: PMID 14770309, 14770310 Closed in the default model.

676. MAR05610
   alanine [extracellular] + leucine [cytosol] + Na+ [extracellular] -> alanine [cytosol] + leucine [extracellular] + Na+ [cytosol]
   Genes: SLC7A6 or SLC7A5
   Evidence: PMID 14770309, 14770310 Closed in the default model.

677. MAR05723
   alanine [cytosol] + leucine [extracellular] + Na+ [extracellular] -> alanine [extracellular] + leucine [cytosol] + Na+ [cytosol]
   Genes: SLC7A6
   Evidence: PMID 14770309, 14770310 Closed in the default model.

678. MAR05611
   alanine [extracellular] + Na+ [extracellular] + proline [cytosol] -> alanine [cytosol] + Na+ [cytosol] + proline [extracellular]
   Genes: SLC7A6 or SLC7A5
   Evidence: PMID 14770309, 14770310 Closed in the default model.

679. MAR05738
   alanine [cytosol] + Na+ [extracellular] + proline [extracellular] -> alanine [extracellular] + Na+ [cytosol] + proline [cytosol]
   Genes: SLC7A6
   Evidence: PMID 14770309, 14770310 Closed in the default model.

680. MAR05612
   alanine [extracellular] + asparagine [cytosol] + Na+ [extracellular] -> alanine [cytosol] + asparagine [extracellular] + Na+ [cytosol]
   Genes: SLC7A6 or SLC1A5
   Evidence: PMID 14770309, 14770310 Closed in the default model.

681. MAR05753
   alanine [cytosol] + asparagine [extracellular] + Na+ [extracellular] -> alanine [extracellular] + asparagine [cytosol] + Na+ [cytosol]
   Genes: SLC7A6 or SLC1A5
   Evidence: PMID 14770309, 14770310 Closed in the default model.

682. MAR05613
   alanine [extracellular] + Na+ [extracellular] + valine [cytosol] -> alanine [cytosol] + Na+ [cytosol] + valine [extracellular]
   Genes: SLC7A6 or SLC7A5
   Evidence: PMID 14770309, 14770310 Closed in the default model.

683. MAR05768
   alanine [cytosol] + Na+ [extracellular] + valine [extracellular] -> alanine [extracellular] + Na+ [cytosol] + valine [cytosol]
   Genes: SLC7A6
   Evidence: PMID 14770309, 14770310 Closed in the default model.

684. MAR05614
   alanine [extracellular] + Na+ [extracellular] + threonine [cytosol] -> alanine [cytosol] + Na+ [cytosol] + threonine [extracellular]
   Genes: SLC7A6 or SLC1A5 or SLC1A4
   Evidence: PMID 14770309, 14770310 Closed in the default model.

685. MAR05783
   alanine [cytosol] + Na+ [extracellular] + threonine [extracellular] -> alanine [extracellular] + Na+ [cytosol] + threonine [cytosol]
   Genes: SLC7A6 or SLC1A5 or SLC1A4
   Evidence: PMID 14770309, 14770310 Closed in the default model.

686. MAR05615
   alanine [extracellular] + homoserine [cytosol] + Na+ [extracellular] -> alanine [cytosol] + homoserine [extracellular] + Na+ [cytosol]
   Genes: SLC7A6 or SLC7A5
   Evidence: PMID 14770309, 14770310 Closed in the default model.

687. MAR05798
   alanine [cytosol] + homoserine [extracellular] + Na+ [extracellular] -> alanine [extracellular] + homoserine [cytosol] + Na+ [cytosol]
   Genes: SLC7A6
   Evidence: PMID 14770309, 14770310 Closed in the default model.

688. MAR05616
   alanine [extracellular] + isoleucine [cytosol] + Na+ [extracellular] -> alanine [cytosol] + isoleucine [extracellular] + Na+ [cytosol]
   Genes: SLC7A6 or SLC7A5
   Evidence: PMID 14770309, 14770310 Closed in the default model.

689. MAR05813
   alanine [cytosol] + isoleucine [extracellular] + Na+ [extracellular] -> alanine [extracellular] + isoleucine [cytosol] + Na+ [cytosol]
   Genes: SLC7A6
   Evidence: PMID 14770309, 14770310 Closed in the default model.

690. MAR05832
   alanine [extracellular] + lysine [cytosol] + Na+ [extracellular] -> alanine [cytosol] + lysine [extracellular] + Na+ [cytosol]
   Genes: SLC7A6
   Evidence: PMID 14770309, 14770310 Closed in the default model.

691. MAR05908
   alanine [cytosol] + lysine [extracellular] -> alanine [extracellular] + lysine [cytosol]
   Genes: SLC7A9 and SLC7A6 and SLC3A1
   Evidence: PMID 14770309, 14770310 Closed in the default model.

692. MAR05833
   alanine [extracellular] + arginine [cytosol] + Na+ [extracellular] -> alanine [cytosol] + arginine [extracellular] + Na+ [cytosol]
   Genes: SLC7A6
   Evidence: PMID 14770309, 14770310 Closed in the default model.

693. MAR05924
   alanine [cytosol] + arginine [extracellular] -> alanine [extracellular] + arginine [cytosol]
   Genes: SLC7A9 and SLC7A6 and SLC3A1
   Evidence: PMID 14770309, 14770310 Closed in the default model.

694. MAR05834
   alanine [extracellular] + Na+ [extracellular] + ornithine [cytosol] -> alanine [cytosol] + Na+ [cytosol] + ornithine [extracellular]
   Genes: SLC7A6
   Evidence: PMID 14770309, 14770310 Closed in the default model.

695. MAR05940
   alanine [cytosol] + ornithine [extracellular] -> alanine [extracellular] + ornithine [cytosol]
   Genes: SLC7A9 and SLC7A6 and SLC3A1
   Evidence: PMID 14770309, 14770310

696. MAR05835
   alanine [extracellular] + histidine [cytosol] + Na+ [extracellular] -> alanine [cytosol] + histidine [extracellular] + Na+ [cytosol]
   Genes: SLC7A6
   Evidence: PMID 14770309, 14770310 Closed in the default model.

697. MAR05956
   alanine [cytosol] + histidine [extracellular] -> alanine [extracellular] + histidine [cytosol]
   Genes: SLC7A9 and SLC7A6 and SLC3A1
   Evidence: PMID 14770309, 14770310 Closed in the default model.

698. MAR05836
   alanine [extracellular] + citrulline [cytosol] + Na+ [extracellular] -> alanine [cytosol] + citrulline [extracellular] + Na+ [cytosol]
   Genes: SLC7A6
   Evidence: PMID 14770309, 14770310 Closed in the default model.

699. MAR05972
   alanine [cytosol] + citrulline [extracellular] -> alanine [extracellular] + citrulline [cytosol]
   Genes: SLC7A9 and SLC7A6 and SLC3A1
   Evidence: PMID 14770309, 14770310 Closed in the default model.

700. MAR06372
   alanine [extracellular] + H+ [extracellular] -> alanine [cytosol] + H+ [cytosol]
   Genes: SLC36A1 or SLC36A4 or SLC36A3 or SLC36A2
   Evidence: PMID 12748860 Closed in the default model.

701. MAR05113
   alanine [cytosol] -> alanine [mitochondria]
   Genes: SFXN1
   Evidence: PMID 30442778

702. MAR04790
   alanine [cytosol] -> alanine [peroxisome] Closed in the default model.

703. L-Alanine Reversible Transport via Proton Symport, Lysosomal
   alanine [lysosome] + H+ [lysosome] <-> alanine [cytosol] + H+ [cytosol]
   Genes: SLC36A1
   Evidence: PMID 11390972, 11959859

704. Transport of L-Cystine in Exchange of L-Alanine by B0, +At Transporter
   alanine [cytosol] + cystine [extracellular] -> alanine [extracellular] + cystine [cytosol]
   Genes: SLC7A9 and SLC3A1
   Evidence: PMID 10958334, 19184091, 18195088, 11546643 Closed in the default model.

705. MAR09605
   alanine [extracellular] + H+ [cytosol] + Na+ [extracellular] -> alanine [cytosol] + H+ [extracellular] + Na+ [cytosol]
   Genes: SLC38A5 Closed in the default model.

706. Transport of Alanine by Y+Lat1 Or Y+Lat2 with Symporter of H
   alanine [extracellular] + arginine [cytosol] + H+ [extracellular] -> alanine [cytosol] + arginine [extracellular] + H+ [cytosol]
   Genes: (SLC7A6 and SLC3A2) or (SLC7A7 and SLC3A2)
   Evidence: PMID 11546643, 18195088

707. MAR05068
   arginine [extracellular] -> arginine [cytosol]
   Genes: SLC7A2 or SLC38A4 or SLC7A1 or SLC7A3
   Evidence: PMID 17466261, 7718542, 10049700, 10072483, 10391915, 10574970, 11004451, 11311135, 11389679, 11557028, 11564694, 11742812, 11827462, 12117417, 12824232, 14574404, 14770310, 7690540, 9751058, 9759917, 12883891, 16288981, 1904693, 4424190, 6432599, 9868191, 15465786, 16082501 Closed in the default model.

708. MAR05578
   arginine [cytosol] + lysine [extracellular] -> arginine [extracellular] + lysine [cytosol]
   Genes: SLC7A6 or SLC7A5 or SLC3A2
   Evidence: PMID 14770309, 14770310 Closed in the default model.

709. MAR05923
   arginine [extracellular] + glycine [cytosol] -> arginine [cytosol] + glycine [extracellular]
   Genes: SLC7A9 and SLC7A6 and SLC3A1
   Evidence: PMID 14770309, 14770310 Closed in the default model.

710. MAR05582
   arginine [cytosol] + ornithine [extracellular] -> arginine [extracellular] + ornithine [cytosol]
   Genes: SLC7A6 or SLC7A5
   Evidence: PMID 14770309, 14770310 Closed in the default model.

711. MAR05925
   arginine [extracellular] + glutamine [cytosol] -> arginine [cytosol] + glutamine [extracellular]
   Genes: SLC7A9 and SLC7A6 and SLC3A1
   Evidence: PMID 14770309, 14770310 Closed in the default model.

712. MAR05583
   arginine [cytosol] + histidine [extracellular] -> arginine [extracellular] + histidine [cytosol]
   Genes: SLC7A6 or SLC7A5
   Evidence: PMID 14770309, 14770310 Closed in the default model.

713. MAR05926
   arginine [extracellular] + serine [cytosol] -> arginine [cytosol] + serine [extracellular]
   Genes: SLC7A9 and SLC7A6 and SLC3A1
   Evidence: PMID 14770309, 14770310 Closed in the default model.

714. MAR05584
   arginine [cytosol] + citrulline [extracellular] -> arginine [extracellular] + citrulline [cytosol]
   Genes: SLC7A6 or SLC7A5
   Evidence: PMID 14770309, 14770310 Closed in the default model.

715. MAR05927
   arginine [extracellular] + methionine [cytosol] -> arginine [cytosol] + methionine [extracellular]
   Genes: SLC7A9 and SLC7A6 and SLC3A1
   Evidence: PMID 14770309, 14770310 Closed in the default model.

716. MAR05828
   arginine [cytosol] + glycine [extracellular] + Na+ [extracellular] -> arginine [extracellular] + glycine [cytosol] + Na+ [cytosol]
   Genes: SLC7A6
   Evidence: PMID 14770309, 14770310 Closed in the default model.

717. MAR05928
   arginine [extracellular] + tryptophan [cytosol] -> arginine [cytosol] + tryptophan [extracellular]
   Genes: SLC7A9 and SLC7A6 and SLC3A1
   Evidence: PMID 14770309, 14770310 Closed in the default model.

718. MAR05838
   arginine [cytosol] + glutamine [extracellular] + Na+ [extracellular] -> arginine [extracellular] + glutamine [cytosol] + Na+ [cytosol]
   Genes: SLC7A6
   Evidence: PMID 14770309, 14770310 Closed in the default model.

719. MAR05929
   arginine [extracellular] + phenylalanine [cytosol] -> arginine [cytosol] + phenylalanine [extracellular]
   Genes: SLC7A9 and SLC7A6 and SLC3A1
   Evidence: PMID 14770309, 14770310 Closed in the default model.

720. MAR05843
   arginine [cytosol] + Na+ [extracellular] + serine [extracellular] -> arginine [extracellular] + Na+ [cytosol] + serine [cytosol]
   Genes: SLC7A6
   Evidence: PMID 14770309, 14770310 Closed in the default model.

721. MAR05930
   arginine [extracellular] + tyrosine [cytosol] -> arginine [cytosol] + tyrosine [extracellular]
   Genes: SLC7A9 and SLC7A6 and SLC3A1
   Evidence: PMID 14770309, 14770310 Closed in the default model.

722. MAR05848
   arginine [cytosol] + methionine [extracellular] + Na+ [extracellular] -> arginine [extracellular] + methionine [cytosol] + Na+ [cytosol]
   Genes: SLC7A6
   Evidence: PMID 14770309, 14770310 Closed in the default model.

723. MAR05931
   arginine [extracellular] + cysteine [cytosol] -> arginine [cytosol] + cysteine [extracellular]
   Genes: SLC7A9 and SLC7A6 and SLC3A1
   Evidence: PMID 14770309, 14770310 Closed in the default model.

724. MAR05853
   arginine [cytosol] + Na+ [extracellular] + tryptophan [extracellular] -> arginine [extracellular] + Na+ [cytosol] + tryptophan [cytosol]
   Genes: SLC7A6
   Evidence: PMID 14770309, 14770310 Closed in the default model.

725. MAR05932
   arginine [extracellular] + leucine [cytosol] -> arginine [cytosol] + leucine [extracellular]
   Genes: SLC7A9 and SLC7A6 and SLC3A1
   Evidence: PMID 14770309, 14770310 Closed in the default model.

726. MAR05858
   arginine [cytosol] + Na+ [extracellular] + phenylalanine [extracellular] -> arginine [extracellular] + Na+ [cytosol] + phenylalanine [cytosol]
   Genes: SLC7A6
   Evidence: PMID 14770309, 14770310 Closed in the default model.

727. MAR05933
   arginine [extracellular] + proline [cytosol] -> arginine [cytosol] + proline [extracellular]
   Genes: SLC7A9 and SLC7A6 and SLC3A1
   Evidence: PMID 14770309, 14770310 Closed in the default model.

728. MAR05863
   arginine [cytosol] + Na+ [extracellular] + tyrosine [extracellular] -> arginine [extracellular] + Na+ [cytosol] + tyrosine [cytosol]
   Genes: SLC7A6
   Evidence: PMID 14770309, 14770310 Closed in the default model.

729. MAR05934
   arginine [extracellular] + asparagine [cytosol] -> arginine [cytosol] + asparagine [extracellular]
   Genes: SLC7A9 and SLC7A6 and SLC3A1
   Evidence: PMID 14770309, 14770310 Closed in the default model.

730. MAR05868
   arginine [cytosol] + cysteine [extracellular] + Na+ [extracellular] -> arginine [extracellular] + cysteine [cytosol] + Na+ [cytosol]
   Genes: SLC7A6
   Evidence: PMID 14770309, 14770310 Closed in the default model.

731. MAR05935
   arginine [extracellular] + valine [cytosol] -> arginine [cytosol] + valine [extracellular]
   Genes: SLC7A9 and SLC7A6 and SLC3A1
   Evidence: PMID 14770309, 14770310 Closed in the default model.

732. MAR05873
   arginine [cytosol] + leucine [extracellular] + Na+ [extracellular] -> arginine [extracellular] + leucine [cytosol] + Na+ [cytosol]
   Genes: SLC7A6 or SLC7A7 or SLC3A2
   Evidence: PMID 14770309, 14770310 Closed in the default model.

733. MAR05936
   arginine [extracellular] + threonine [cytosol] -> arginine [cytosol] + threonine [extracellular]
   Genes: SLC7A9 and SLC7A6 and SLC3A1
   Evidence: PMID 14770309, 14770310 Closed in the default model.

734. MAR05878
   arginine [cytosol] + Na+ [extracellular] + proline [extracellular] -> arginine [extracellular] + Na+ [cytosol] + proline [cytosol]
   Genes: SLC7A6
   Evidence: PMID 14770309, 14770310 Closed in the default model.

735. MAR05937
   arginine [extracellular] + homoserine [cytosol] -> arginine [cytosol] + homoserine [extracellular]
   Genes: SLC7A9 and SLC7A6 and SLC3A1
   Evidence: PMID 14770309, 14770310 Closed in the default model.

736. MAR05883
   arginine [cytosol] + asparagine [extracellular] + Na+ [extracellular] -> arginine [extracellular] + asparagine [cytosol] + Na+ [cytosol]
   Genes: SLC7A6
   Evidence: PMID 14770309, 14770310 Closed in the default model.

737. MAR05938
   arginine [extracellular] + isoleucine [cytosol] -> arginine [cytosol] + isoleucine [extracellular]
   Genes: SLC7A9 and SLC7A6 and SLC3A1
   Evidence: PMID 14770309, 14770310 Closed in the default model.

738. MAR05888
   arginine [cytosol] + Na+ [extracellular] + valine [extracellular] -> arginine [extracellular] + Na+ [cytosol] + valine [cytosol]
   Genes: SLC7A6
   Evidence: PMID 14770309, 14770310 Closed in the default model.

739. MAR08629
   arginine [extracellular] + Na+ [extracellular] -> arginine [cytosol] + Na+ [cytosol]
   Genes: SLC6A14 Closed in the default model.

740. MAR05893
   arginine [cytosol] + Na+ [extracellular] + threonine [extracellular] -> arginine [extracellular] + Na+ [cytosol] + threonine [cytosol]
   Genes: SLC7A6
   Evidence: PMID 14770309, 14770310 Closed in the default model.

741. MAR09592
   arginine [extracellular] + chloride [extracellular] + 2 Na+ [extracellular] -> arginine [cytosol] + chloride [cytosol] + 2 Na+ [cytosol]
   Genes: SLC6A9 or SLC6A14 Closed in the default model.

742. MAR05898
   arginine [cytosol] + homoserine [extracellular] + Na+ [extracellular] -> arginine [extracellular] + homoserine [cytosol] + Na+ [cytosol]
   Genes: SLC7A6
   Evidence: PMID 14770309, 14770310 Closed in the default model.

743. Arginine Transport by B0At3
   arginine [extracellular] + chloride [extracellular] + Na+ [extracellular] -> arginine [cytosol] + chloride [cytosol] + Na+ [cytosol]
   Genes: CLTRN and SLC6A18 Closed in the default model.

744. MAR05903
   arginine [cytosol] + isoleucine [extracellular] + Na+ [extracellular] -> arginine [extracellular] + isoleucine [cytosol] + Na+ [cytosol]
   Genes: SLC7A6
   Evidence: PMID 14770309, 14770310 Closed in the default model.

745. Putrescine Export via Putrescine/Arginine Exchanger, EC 3.6.3.44
   arginine [extracellular] + putrescine [cytosol] -> arginine [cytosol] + putrescine [extracellular]
   Genes: SLC7A7 and SLC3A2

746. MAR06299
   arginine [cytosol] + lysine [mitochondria] + H+ [inner mitochondria] -> arginine [mitochondria] + H+ [mitochondria] + lysine [cytosol]
   Genes: SLC25A2
   Evidence: PMID 14598172 Closed in the default model.

747. MAR06300
   arginine [mitochondria] + lysine [cytosol] + H+ [inner mitochondria] -> arginine [cytosol] + H+ [mitochondria] + lysine [mitochondria]
   Genes: SLC25A2
   Evidence: PMID 14598172 Closed in the default model.

748. MAR06308
   arginine [cytosol] + ornithine [mitochondria] + H+ [inner mitochondria] -> arginine [mitochondria] + H+ [mitochondria] + ornithine [cytosol]
   Genes: SLC25A15 or SLC25A2
   Evidence: PMID 14598172 Closed in the default model.

749. MAR06307
   arginine [mitochondria] + ornithine [cytosol] + H+ [inner mitochondria] -> arginine [cytosol] + H+ [mitochondria] + ornithine [mitochondria]
   Genes: SLC25A15 or SLC25A2
   Evidence: PMID 14598172 Closed in the default model.

750. MAR06310
   arginine [cytosol] + histidine [mitochondria] + H+ [inner mitochondria] -> arginine [mitochondria] + H+ [mitochondria] + histidine [cytosol]
   Genes: SLC25A2
   Evidence: PMID 14598172 Closed in the default model.

751. MAR06309
   arginine [mitochondria] + H+ [cytosol] + histidine [cytosol] -> arginine [cytosol] + H+ [mitochondria] + histidine [mitochondria]
   Genes: SLC25A2
   Evidence: PMID 14598172 Closed in the default model.

752. MAR06312
   arginine [cytosol] + citrulline [mitochondria] + H+ [inner mitochondria] -> arginine [mitochondria] + citrulline [cytosol] + H+ [mitochondria]
   Genes: SLC25A2
   Evidence: PMID 14598172 Closed in the default model.

753. MAR06311
   arginine [mitochondria] + citrulline [cytosol] + H+ [cytosol] -> arginine [cytosol] + citrulline [mitochondria] + H+ [mitochondria]
   Genes: SLC25A2
   Evidence: PMID 14598172 Closed in the default model.

754. MAR06323
   arginine [cytosol] + H+ [inner mitochondria] -> arginine [mitochondria] + H+ [mitochondria]
   Genes: SLC25A15 or SLC25A2
   Evidence: PMID 14598172, 18406340 Closed in the default model.

755. MAR06324
   arginine [mitochondria] + H+ [cytosol] -> arginine [cytosol] + H+ [mitochondria]
   Genes: SLC25A15 or SLC25A2
   Evidence: PMID 14598172, 8132483 Closed in the default model.

756. Arginine Mitochondrial Transport via Ornithine Carrier, EC 4.3.2.1
   arginine [cytosol] + H+ [mitochondria] -> arginine [mitochondria] + H+ [cytosol]
   Genes: SLC25A15 or SLC25A2
   Evidence: PMID 14598172 Closed in the default model.

757. Transport of Glutamine by Y+Lat1 Or Y+Lat2 with Symporter of H
   arginine [cytosol] + glutamine [extracellular] + H+ [extracellular] -> arginine [extracellular] + glutamine [cytosol] + H+ [cytosol]
   Genes: (SLC7A6 and SLC3A2) or (SLC7A7 and SLC3A2)
   Evidence: PMID 11546643, 18195088

758. Transport by Y+Lat-2 into Extracellular Space
   arginine [extracellular] + N1-acetylspermidine [cytosol] -> arginine [cytosol] + N1-acetylspermidine [extracellular]
   Genes: SLC7A6 and SLC3A2
   Evidence: PMID 18660501

759. Transport of L-Histidine by Y+Lat1 Or Y+Lat2 Transporters
   arginine [cytosol] + histidine [extracellular] + Na+ [extracellular] -> arginine [extracellular] + histidine [cytosol] + Na+ [cytosol]
   Genes: (SLC7A6 and SLC3A2) or (SLC7A7 and SLC3A2)
   Evidence: PMID 11546643, 18195088

760. MAR05070
   histidine [cytosol] -> histidine [extracellular]
   Genes: (SLC7A8 and SLC3A2) or SLC7A2 or SLC7A5 or SLC36A1 or SLC7A1 or SLC43A1 or SLC7A7 or SLC7A3 or SLC43A2
   Evidence: PMID 14770310, 11004451, 15465786, 16082501, 17466261, 7718542, 10049700, 10072483, 10391915, 10574970, 11311135, 11389679, 11557028, 11564694, 11742812, 11827462, 12117417, 12824232, 14574404, 7690540, 9751058, 9759917, 12883891, 16288981, 1904693, 4424190, 6432599, 9868191 Closed in the default model.

761. MAR05333
   histidine [extracellular] + Na+ [extracellular] -> histidine [cytosol] + Na+ [cytosol]
   Genes: SLC38A2 or SLC38A4 or SLC6A14
   Evidence: PMID 10823827, 12845534 Closed in the default model.

762. MAR05580
   histidine [cytosol] + lysine [extracellular] -> histidine [extracellular] + lysine [cytosol]
   Genes: SLC7A6 or SLC7A5
   Evidence: PMID 14770309, 14770310 Closed in the default model.

763. MAR05335
   H+ [cytosol] + histidine [extracellular] + 2 Na+ [extracellular] -> H+ [extracellular] + histidine [cytosol] + 2 Na+ [cytosol]
   Genes: SLC38A3 Closed in the default model.

764. MAR05585
   histidine [cytosol] + ornithine [extracellular] -> histidine [extracellular] + ornithine [cytosol]
   Genes: SLC7A6 or SLC7A5
   Evidence: PMID 14770309, 14770310 Closed in the default model.

765. MAR05586
   citrulline [cytosol] + histidine [extracellular] -> citrulline [extracellular] + histidine [cytosol]
   Genes: SLC7A6 or SLC7A5
   Evidence: PMID 14770309, 14770310 Closed in the default model.

766. MAR04995
   citrulline [extracellular] + H+ [extracellular] + ornithine [cytosol] -> citrulline [cytosol] + H+ [cytosol] + ornithine [extracellular]
   Evidence: PMID 14770309, 14770310 Closed in the default model.

767. MAR04849
   citrulline [cytosol] -> citrulline [extracellular]
   Genes: SLC7A2
   Evidence: PMID 14770310, 11004451, 15465786, 16082501, 17466261, 7718542, 10049700, 10072483, 10391915, 10574970, 11311135, 11389679, 11557028, 11564694, 11742812, 11827462, 12117417, 12824232, 14574404, 7690540, 9751058, 9759917, 12883891, 16288981, 1904693, 4424190, 6432599, 9868191 Closed in the default model.

768. MAR05581
   citrulline [cytosol] + lysine [extracellular] <-> citrulline [extracellular] + lysine [cytosol]
   Genes: SLC7A6 or SLC7A5
   Evidence: PMID 14770309, 14770310

769. MAR05971
   citrulline [extracellular] + glycine [cytosol] -> citrulline [cytosol] + glycine [extracellular]
   Genes: SLC7A9 and SLC7A6 and SLC3A1
   Evidence: PMID 14770309, 14770310 Closed in the default model.

770. MAR05831
   citrulline [cytosol] + glycine [extracellular] + Na+ [extracellular] -> citrulline [extracellular] + glycine [cytosol] + Na+ [cytosol]
   Genes: SLC7A6
   Evidence: PMID 14770309, 14770310 Closed in the default model.

771. MAR05973
   citrulline [extracellular] + glutamine [cytosol] -> citrulline [cytosol] + glutamine [extracellular]
   Genes: SLC7A9 and SLC7A6 and SLC3A1
   Evidence: PMID 14770309, 14770310 Closed in the default model.

772. MAR05841
   citrulline [cytosol] + glutamine [extracellular] + Na+ [extracellular] -> citrulline [extracellular] + glutamine [cytosol] + Na+ [cytosol]
   Genes: SLC7A6
   Evidence: PMID 14770309, 14770310 Closed in the default model.

773. MAR05974
   citrulline [extracellular] + serine [cytosol] -> citrulline [cytosol] + serine [extracellular]
   Genes: SLC7A9 and SLC7A6 and SLC3A1
   Evidence: PMID 14770309, 14770310 Closed in the default model.

774. MAR05846
   citrulline [cytosol] + Na+ [extracellular] + serine [extracellular] -> citrulline [extracellular] + Na+ [cytosol] + serine [cytosol]
   Genes: SLC7A6
   Evidence: PMID 14770309, 14770310 Closed in the default model.

775. MAR05975
   citrulline [extracellular] + methionine [cytosol] -> citrulline [cytosol] + methionine [extracellular]
   Genes: SLC7A9 and SLC7A6 and SLC3A1
   Evidence: PMID 14770309, 14770310 Closed in the default model.

776. MAR05851
   citrulline [cytosol] + methionine [extracellular] + Na+ [extracellular] -> citrulline [extracellular] + methionine [cytosol] + Na+ [cytosol]
   Genes: SLC7A6
   Evidence: PMID 14770309, 14770310 Closed in the default model.

777. MAR05976
   citrulline [extracellular] + tryptophan [cytosol] -> citrulline [cytosol] + tryptophan [extracellular]
   Genes: SLC7A9 and SLC7A6 and SLC3A1
   Evidence: PMID 14770309, 14770310 Closed in the default model.

778. MAR05856
   citrulline [cytosol] + Na+ [extracellular] + tryptophan [extracellular] -> citrulline [extracellular] + Na+ [cytosol] + tryptophan [cytosol]
   Genes: SLC7A6
   Evidence: PMID 14770309, 14770310 Closed in the default model.

779. MAR05977
   citrulline [extracellular] + phenylalanine [cytosol] -> citrulline [cytosol] + phenylalanine [extracellular]
   Genes: SLC7A9 and SLC7A6 and SLC3A1
   Evidence: PMID 14770309, 14770310 Closed in the default model.

780. MAR05861
   citrulline [cytosol] + Na+ [extracellular] + phenylalanine [extracellular] -> citrulline [extracellular] + Na+ [cytosol] + phenylalanine [cytosol]
   Genes: SLC7A6
   Evidence: PMID 14770309, 14770310 Closed in the default model.

781. MAR05978
   citrulline [extracellular] + tyrosine [cytosol] -> citrulline [cytosol] + tyrosine [extracellular]
   Genes: SLC7A9 and SLC7A6 and SLC3A1
   Evidence: PMID 14770309, 14770310 Closed in the default model.

782. MAR05866
   citrulline [cytosol] + Na+ [extracellular] + tyrosine [extracellular] -> citrulline [extracellular] + Na+ [cytosol] + tyrosine [cytosol]
   Genes: SLC7A6
   Evidence: PMID 14770309, 14770310 Closed in the default model.

783. MAR05979
   citrulline [extracellular] + cysteine [cytosol] -> citrulline [cytosol] + cysteine [extracellular]
   Genes: SLC7A9 and SLC7A6 and SLC3A1
   Evidence: PMID 14770309, 14770310 Closed in the default model.

784. MAR05871
   citrulline [cytosol] + cysteine [extracellular] + Na+ [extracellular] -> citrulline [extracellular] + cysteine [cytosol] + Na+ [cytosol]
   Genes: SLC7A6
   Evidence: PMID 14770309, 14770310 Closed in the default model.

785. MAR05980
   citrulline [extracellular] + leucine [cytosol] -> citrulline [cytosol] + leucine [extracellular]
   Genes: SLC7A9 and SLC7A6 and SLC3A1
   Evidence: PMID 14770309, 14770310 Closed in the default model.

786. MAR05876
   citrulline [cytosol] + leucine [extracellular] + Na+ [extracellular] -> citrulline [extracellular] + leucine [cytosol] + Na+ [cytosol]
   Genes: SLC7A6
   Evidence: PMID 14770309, 14770310 Closed in the default model.

787. MAR05981
   citrulline [extracellular] + proline [cytosol] -> citrulline [cytosol] + proline [extracellular]
   Genes: SLC7A9 and SLC7A6 and SLC3A1
   Evidence: PMID 14770309, 14770310 Closed in the default model.

788. MAR05881
   citrulline [cytosol] + Na+ [extracellular] + proline [extracellular] -> citrulline [extracellular] + Na+ [cytosol] + proline [cytosol]
   Genes: SLC7A6
   Evidence: PMID 14770309, 14770310 Closed in the default model.

789. MAR05982
   asparagine [cytosol] + citrulline [extracellular] -> asparagine [extracellular] + citrulline [cytosol]
   Genes: SLC7A9 and SLC7A6 and SLC3A1
   Evidence: PMID 14770309, 14770310 Closed in the default model.

790. MAR05088
   asparagine [extracellular] -> asparagine [cytosol]
   Genes: (SLC7A8 and SLC3A2) or SLC7A2 or SLC7A5 or SLC36A1 or SLC7A1 or SLC43A1 or SLC7A7 or SLC7A3 or SLC43A2
   Evidence: PMID 12930836, 16288981, 911815, 10049700, 10574970, 11389679, 11557028, 11564694, 12824232, 14574404 Closed in the default model.

791. MAR05468
   asparagine [cytosol] + glycine [extracellular] <-> asparagine [extracellular] + glycine [cytosol]
   Genes: SLC7A5
   Evidence: PMID 14770309, 14770310

792. MAR05311
   asparagine [extracellular] + Na+ [extracellular] -> asparagine [cytosol] + Na+ [cytosol]
   Genes: SLC6A15 or SLC38A1 or SLC38A2 or SLC38A4 or SLC6A14
   Evidence: PMID 12845534, 10823827, 11452978, 15632147 Closed in the default model.

793. MAR05495
   asparagine [cytosol] + glutamine [extracellular] <-> asparagine [extracellular] + glutamine [cytosol]
   Genes: SLC7A5
   Evidence: PMID 14770309, 14770310

794. MAR05313
   asparagine [extracellular] + H+ [cytosol] + 2 Na+ [extracellular] -> asparagine [cytosol] + H+ [extracellular] + 2 Na+ [cytosol]
   Genes: SLC38A5 or SLC38A3 Closed in the default model.

795. MAR05507
   asparagine [cytosol] + serine [extracellular] <-> asparagine [extracellular] + serine [cytosol]
   Genes: SLC7A5
   Evidence: PMID 14770309, 14770310

796. MAR05518
   asparagine [cytosol] + methionine [extracellular] <-> asparagine [extracellular] + methionine [cytosol]
   Genes: SLC7A5
   Evidence: PMID 14770309, 14770310

797. MAR05545
   asparagine [cytosol] + tyrosine [extracellular] <-> asparagine [extracellular] + tyrosine [cytosol]
   Genes: SLC7A5
   Evidence: PMID 14770309, 14770310

798. MAR05552
   asparagine [cytosol] + cysteine [extracellular] <-> asparagine [extracellular] + cysteine [cytosol]
   Genes: SLC7A5
   Evidence: PMID 14770309, 14770310

799. MAR05558
   asparagine [cytosol] + leucine [extracellular] <-> asparagine [extracellular] + leucine [cytosol]
   Genes: SLC7A5
   Evidence: PMID 14770309, 14770310

800. MAR05563
   asparagine [cytosol] + proline [extracellular] <-> asparagine [extracellular] + proline [cytosol]
   Genes: SLC7A5
   Evidence: PMID 14770309, 14770310

801. MAR05568
   asparagine [cytosol] + valine [extracellular] <-> asparagine [extracellular] + valine [cytosol]
   Genes: SLC7A5
   Evidence: PMID 14770309, 14770310

802. MAR05569
   asparagine [cytosol] + threonine [extracellular] <-> asparagine [extracellular] + threonine [cytosol]
   Genes: SLC7A5
   Evidence: PMID 14770309, 14770310

803. MAR05570
   asparagine [cytosol] + homoserine [extracellular] <-> asparagine [extracellular] + homoserine [cytosol]
   Genes: SLC7A5
   Evidence: PMID 14770309, 14770310

804. MAR05571
   asparagine [cytosol] + isoleucine [extracellular] <-> asparagine [extracellular] + isoleucine [cytosol]
   Genes: SLC7A5
   Evidence: PMID 14770309, 14770310

805. MAR05752
   asparagine [extracellular] + glycine [cytosol] + Na+ [extracellular] -> asparagine [cytosol] + glycine [extracellular] + Na+ [cytosol]
   Genes: SLC7A6
   Evidence: PMID 14770309, 14770310 Closed in the default model.

Subsystem: Transport reactions